bsubtilis (hollowjellyfish0405/GEM-Analysis-gapseq-AlphaGEM-Zebrafish): autoinducer AI-2 biosynthesis I
Organism: an organism or community that the file does not name
6 reactions and 2 genes.

1. S-Adenosyl-L-homocysteine homocysteinylribohydrolase, EC 3.2.2.9
   H2O + S-Adenosyl-homocysteine <-> Adenine + S-Ribosylhomocysteine  (cytosol)
   Genes: sp_O32028_O32028

2. Methylthioadenosine methylthioribohydrolase, EC 3.2.2.9, 3.2.2.16
   H2O + 5-Methylthioadenosine <-> Adenine + 5-Methylthio-D-ribose  (cytosol)
   Genes: sp_O32028_O32028

3. 5'-deoxyadenosine nuclosidase, EC 3.2.2.9
   H2O + 5'-Deoxyadenosine <-> Adenine + 5'-deoxyribose  (cytosol)
   Genes: sp_O32028_O32028

4. 5'-deoxyadenosine nuclosidase, EC 3.2.2.9
   H2O + 5'-Deoxyadenosine <-> Adenine + 5-Deoxy-D-ribose  (cytosol)
   Genes: sp_O32028_O32028

5. S-(5-deoxy-D-ribos-5-yl)-L-homocysteine homocysteine-lyase, EC 4.4.1.21, 3.13.1.2
   H2O + S-Ribosylhomocysteine <-> Homocysteine + D-Ribose  (cytosol)
   Genes: sp_O34667_O34667

6. S-ribosylhomocysteine lyase, EC 4.4.1.21, 3.13.1.2
   S-Ribosylhomocysteine <-> Homocysteine + 4-5-dihydroxy-2-3-pentanedione  (cytosol)
   Genes: sp_O34667_O34667